FNED7-bin-5 (celawson87/reverseEcology): Anthocyanin biosynthesis
Organism: an organism or community that the file does not name
6 reactions and 1 gene.
The model file names no subsystems; reactions are grouped by the subsystem or pathway that their identifiers have in BiGG, VMH, KEGG or MetaCyc, so a group may be only a fragment of its pathway.

1. hydroxycinnamoyl CoA anthocyanidin 3 5 diglucoside 5 O glucoside 6 O hydroxycinnamoyltransferase, EC 2.3.1.153
   4-Coumaroyl-CoA + Pelargonin <-> CoA + Pelargonidin 3-O-beta-D-glucoside 5-O-(6-coumaroyl-beta-D-glucoside)  (cytosol)
   Genes: FNED7-bin-5_CDS_1356

2. hydroxycinnamoyl CoA anthocyanidin 3 5 diglucoside 5 O glucoside 6 O hydroxycinnamoyltransferase, EC 2.3.1.153
   Caffeoyl-CoA + Cyanin <-> CoA + Cyanidin 3-glucoside 5-caffeoylglucoside  (cytosol)
   Genes: FNED7-bin-5_CDS_1356

3. hydroxycinnamoyl CoA anthocyanidin 3 5 diglucoside 5 O glucoside 6 O hydroxycinnamoyltransferase, EC 2.3.1.153
   Caffeoyl-CoA + Delphin <-> CoA + Delphinidin 3-glucoside 5-caffoyl-glucoside  (cytosol)
   Genes: FNED7-bin-5_CDS_1356

4. hydroxycinnamoyl CoA anthocyanidin 3 5 diglucoside 5 O glucoside 6 O hydroxycinnamoyltransferase, EC 2.3.1.153
   4-Coumaroyl-CoA + Delphin <-> CoA + Delphinidin 3-O-beta-D-glucoside 5-O-(6-coumaroyl-beta-D-glucoside)  (cytosol)
   Genes: FNED7-bin-5_CDS_1356

5. hydroxycinnamoyl CoA anthocyanidin 3 5 diglucoside 5 O glucoside 6 O hydroxycinnamoyltransferase, EC 2.3.1.153
   Caffeoyl-CoA + Pelargonin <-> CoA + Pelargonidin 3-glucoside 5-caffeoylglucoside  (cytosol)
   Genes: FNED7-bin-5_CDS_1356

6. hydroxycinnamoyl CoA anthocyanidin 3 5 diglucoside 5 O glucoside 6 O hydroxycinnamoyltransferase, EC 2.3.1.153
   4-Coumaroyl-CoA + Cyanin <-> CoA + Cyanidin 3-O-beta-D-glucoside 5-O-(6-coumaroyl-beta-D-glucoside)  (cytosol)
   Genes: FNED7-bin-5_CDS_1356